# Integrated stress response (ISR) signaling pathway - Caloramator sp. Dgby_cultured_2
KEGG pathway cald04156
Organism: Caloramator sp. Dgby_cultured_2 (Prokaryotes > Bacteria > Clostridia > Caloramator)
The steps and any description are KEGG's general ones. This genome's genes are matched to them by orthology.
Class: Cellular Processes > Cell growth and death

Genes
PWK10_06010: tRNA-Ile [K14230]
PWK10_15415: tRNA-Ile [K14230]
PWK10_18055: tRNA-Met [K14230]
PWK10_18060: tRNA-Met [K14230]
groL (PWK10_12765): chaperonin GroEL [K04077; EC 5.6.1.7]
